One subsystem of Carboxydothermus_hydrogenoformans_Z-2901_SEED_model (yw595/SEED), a genome-scale metabolic model of Carboxydothermus hydrogenoformans: 9 reactions and 8 genes.

1. Chorismate pyruvate-lyase (amino-accepting), EC 4.1.3.27
   L-Glutamine + Chorismate → Pyruvate + L-Glutamate + H+ + Anthranilate  (cytosol)
   Genes: peg.1569 and peg.1620

2. N-(5-Phospho-D-ribosyl)anthranilate:pyrophosphate, EC 2.4.2.18
   Anthranilate + PRPP → PPi + N-5-phosphoribosyl-anthranilate  (cytosol)
   Genes: peg.1568

3. N-(5-Phospho-beta-D-ribosyl)anthranilate ketol-isomerase, EC 5.3.1.24
   N-5-phosphoribosyl-anthranilate ⇌ 1-(2-carboxyphenylamino)-1-deoxyribulose 5-phosphate  (cytosol)
   Genes: peg.1566

4. 1-(2-Carboxyphenylamino)-1-deoxy-D-ribulose-5-phosphate, EC 4.1.1.48
   H+ + 1-(2-carboxyphenylamino)-1-deoxyribulose 5-phosphate → H2O + CO2 + Indoleglycerol phosphate  (cytosol)
   Genes: peg.1567

5. L-Serine hydro-lyase (adding indoleglycerol-phosphate), EC 4.2.1.20
   L-Serine + Indoleglycerol phosphate ⇌ H2O + L-Tryptophan + Glyceraldehyde3-phosphate  (cytosol)
   Genes: peg.1564 and peg.1565

6. L-Serine hydro-lyase (adding indoleglycerol-phosphate), EC 4.2.1.122, 4.2.1.20
   L-Serine + indol ⇌ H2O + L-Tryptophan  (cytosol)
   Genes: peg.1564 and peg.1565

7. (1S,2R)-1-C-(indol-3-yl)glycerol 3-phosphate, EC 4.2.1.20
   Indoleglycerol phosphate ⇌ Glyceraldehyde3-phosphate + indol  (cytosol)
   Genes: peg.1564 and peg.1565

8. N-(5'-Phospho-D-ribosylformimino)-5-amino-1-, EC 5.3.1.16
   phosphoribosylformiminoaicar-phosphate ⇌ phosphoribulosylformimino-AICAR-phosphate  (cytosol)
   Genes: peg.1136

9. Chorismate pyruvate-lyase (amino-accepting), EC 4.1.3.27
   NH3 + Chorismate → H2O + Pyruvate + H+ + Anthranilate  (cytosol)
   Genes: peg.1569 and peg.1620

Subsystem: Tryptophan synthesis